AGORA2 Klebsiella pneumoniae subsp pneumoniae KPNIH21: Geraniol degradation
Organism: Klebsiella pneumoniae subsp pneumoniae KPNIH21
3 reactions and 10 genes.
Reactions are grouped by the subsystem they have in other AGORA2 strains.

- Geranyl diphosphate + H2O ⇌ (3R)-Linalool + Diphosphate in the cytoplasm. geranyl-diphosphate diphosphate-lyase [(3R)-linalool-forming], encoded by WP_002898432.1 or KPNIH21_RS21955.
- H2O + NAD+ + trans-Citral ⇌ Geranic acid + 2 H+ + NADH in the cytoplasm. geranial:NAD+ oxidoreductase, encoded by WP_002905425.1 or KPNIH21_RS12290 or KPNIH21_RS22315 or WP_002920570.1 or WP_002913227.1.
- 3-Hydroxy-5-methylhex-4-enoyl-CoA + NAD+ ⇌ 5-Methyl-3-oxo-4-hexenoyl-CoA + H+ + NADH in the cytoplasm. 3-hydroxy-5-methylhex-4-enoyl-CoA:NAD+ oxidoreductase, encoded by WP_071526697.1 or KPNIH21_RS08150 or KPNIH21_RS24240.